One subsystem of Path2Models BMID000000142058, a genome-scale metabolic model of Sulfolobus islandicus (strain HVE10/4): 5 reactions and 7 genes.
The model assigns no subsystems; reactions are grouped by the KEGG pathway of their KEGG reaction, so a group may be only a fragment of its pathway. Arrows are two-way because the pipeline did not curate directions.

- 2 H(+) + 3 H2O + 3 NADP(+) + hydrogen selenide <=> 5 H(+) + selenous acid + 3 NADPH in the intracellular. Hydrogen selenide:NADP+ oxidoreductase (EC 1.8.1.2, 1.8.1.9), encoded by SIH_RS00185 or trxB or SIH_RS12950.
- 2 H(+) + selenic acid + ATP <=> 2 H(+) + diphosphate(3-) + adenosine 5'-phosphoselenate in the intracellular. ATP:selenate adenylyltransferase (EC 2.7.7.4), encoded by sat.
- diphosphate(3-) + AMP + Sem-tRNA(Met) <=> L-selenomethionine + ATP + tRNA(Met) in the intracellular. Selenomethionine:tRNAMet ligase (AMP-forming) (EC 6.1.1.10), encoded by metG.
- 5 H(+) + L-selenomethionine + tetrahydropteroyltri-L-glutamate(4-) <=> 5 H(+) + selenohomocysteine + 5-methyltetrahydropteroyltri-L-glutamate(4-) in the intracellular. 5-methyltetrahydropteroyltri-L-glutamate:L-selenohomocysteine Se-methyltransferase (EC 2.1.1.13, 2.1.1.14), encoded by SIH_RS08800 or SIH_RS08805.
- 2 H2O + 2 NADP(+) + methylselenol <=> 2 H(+) + Methylselenic acid + 2 NADPH in the intracellular. methaneselenol:NADP+ oxidoreductase (EC 1.8.1.9), encoded by SIH_RS00185 or trxB or SIH_RS12950.

Genes: SIH_RS00185, trxB, SIH_RS12950, metG, sat, SIH_RS08800, SIH_RS08805

Subsystem: Selenocompound metabolism